Model Exported from COBRA Toolbox (hongzhonglu/yeast_GEM_multi_omics_analysis): Butanoate metabolism
Organism: Saccharomyces cerevisiae S288C
6 reactions and 5 genes.

1. (R,R)-butanediol dehydrogenase (r_0003)
   (R,R)-2,3-butanediol + NAD ⇌ (R)-acetoin + H+ + NADH  (cytoplasm)
   Genes: BDH1 [YAL060W]

2. acetaldehyde condensation (r_0095)
   2 acetaldehyde → (R)-acetoin  (cytoplasm)
   Genes: PDC6 [YGR087C] or PDC1 [YLR044C] or PDC5 [YLR134W]

3. (R)-Acetoin:NAD+ oxidoreductase (r_4153)
   H+ + NADH + diacetyl → (R)-acetoin + NAD  (cytoplasm)
   Genes: BDH2 [YAL061W]
   Note: added after new annotation (PR #142) | rxnDirection curated (PR #227)

4. Probable diacetyl reductase [(R)-acetoin forming] 2 (EC 1.1.1.303) (r_4154)
   NAD + (R)-acetoin ⇌ H+ + diacetyl + NADH  (cytoplasm)
   Genes: BDH2 [YAL061W]
   Note: added after new annotation (PR #142)

5. Acetoacetate:CoA ligase (AMP-forming) (r_4396)
   ATP + CoA + acetoacetate → acetoacetyl-CoA + AMP + diphosphate  (cytoplasm)

6. meso-2,3-butanediol dehydrogenase (r_4763)
   NAD + meso-2,3-butanediol ⇌ H+ + NADH + acetoin  (cytoplasm)
   Genes: BDH2 [YAL061W] or BDH1 [YAL060W]
   Note: New rxns from databases curation (PR #304)